Metabolic pathways - Caballeronia cordobensis (part 3 of 11)
KEGG pathway bue01100
Organism: Caballeronia cordobensis (Prokaryotes > Bacteria > Betaproteobacteria > Caballeronia)
Derived from the reference map by orthology, which does not show that the pathway is active here.

## Benzoate degradation, benzoate => catechol / methylbenzoate => methylcatechol (module M00551, complete in this genome)
(4) cis-1,2-Dihydroxy-4-methylcyclohexa-3,5-diene-1-carboxylate <=> 4-Methylcatechol. cis-1,2-Dihydroxy-4-methylcyclohexa-3,5-diene-1-carboxylate + NAD+ <=> 4-Methylcatechol + CO2 + NADH + H+ (R05292, EC 1.3.1.67). Catalysed by dihydroxycyclohexadiene carboxylate dehydrogenase: BRPE67_DCDS03930.
(5) New starting compound: o-Toluate <=> 1,2-Dihydroxy-6-methylcyclohexa-3,5-dienecarboxylate. o-Toluate + Oxygen + NADH + H+ <=> 1,2-Dihydroxy-6-methylcyclohexa-3,5-dienecarboxylate + NAD+ (R05428, EC 1.14.12.-). Catalysed by benzoate/toluate 1,2-dioxygenase subunit alpha: BRPE67_DCDS03900; benzoate/toluate 1,2-dioxygenase subunit beta: BRPE67_DCDS03910; benzoate/toluate 1,2-dioxygenase reductase component: BRPE67_DCDS03920.
(6) 1,2-Dihydroxy-6-methylcyclohexa-3,5-dienecarboxylate <=> 2,3-Dihydroxytoluene. 1,2-Dihydroxy-6-methylcyclohexa-3,5-dienecarboxylate + NAD+ <=> 2,3-Dihydroxytoluene + NADH + CO2 + H+ (R05314, EC 1.3.1.68). Catalysed by dihydroxycyclohexadiene carboxylate dehydrogenase: BRPE67_DCDS03930.
(7) New starting compound: m-Methylbenzoate <=> 1,6-Dihydroxy-5-methylcyclohexa-2,4-dienecarboxylate. m-Methylbenzoate + NADH + Oxygen + H+ <=> 1,6-Dihydroxy-5-methylcyclohexa-2,4-dienecarboxylate + NAD+ (R05665, EC 1.14.12.-). Catalysed by benzoate/toluate 1,2-dioxygenase subunit alpha: BRPE67_DCDS03900; benzoate/toluate 1,2-dioxygenase subunit beta: BRPE67_DCDS03910; benzoate/toluate 1,2-dioxygenase reductase component: BRPE67_DCDS03920.
(8) 1,6-Dihydroxy-5-methylcyclohexa-2,4-dienecarboxylate <=> 2,3-Dihydroxytoluene. 1,6-Dihydroxy-5-methylcyclohexa-2,4-dienecarboxylate + NAD+ <=> 2,3-Dihydroxytoluene + CO2 + NADH + H+ (R05309, EC 1.3.1.-). Catalysed by dihydroxycyclohexadiene carboxylate dehydrogenase: BRPE67_DCDS03930.

## PreQ1 biosynthesis, GTP => 7-Aminomethyl-7-deazaguanine (module M00988, complete in this genome)
(1) GTP <=> Formamidopyrimidine nucleoside triphosphate. Reaction R00428 (folE, folE2), as in step 1 of module M00126.
(2) Formamidopyrimidine nucleoside triphosphate <=> 2,5-Diaminopyrimidine nucleoside triphosphate. Reaction R05046 (folE, folE2), as in step 2 of module M00126.
(3) 2,5-Diaminopyrimidine nucleoside triphosphate <=> 2,5-Diamino-6-(5'-triphosphoryl-3',4'-trihydroxy-2'-oxopentyl)-amino-4-oxopyrimidine. Reaction R05048 (folE, folE2), as in step 3 of module M00126.
(4) 2,5-Diamino-6-(5'-triphosphoryl-3',4'-trihydroxy-2'-oxopentyl)-amino-4-oxopyrimidine <=> 7,8-Dihydroneopterin 3'-triphosphate. Reaction R04639 (folE, folE2), as in step 4 of module M00126.
(5) 7,8-Dihydroneopterin 3'-triphosphate <=> 6-Carboxy-5,6,7,8-tetrahydropterin. 7,8-Dihydroneopterin 3'-triphosphate + H2O <=> 6-Carboxy-5,6,7,8-tetrahydropterin + Acetaldehyde + Triphosphate (R09959, EC 4.1.2.50). Catalysed by 6-pyruvoyltetrahydropterin/6-carboxytetrahydropterin synthase: BRPE67_ACDS00360.
(6) 6-Carboxy-5,6,7,8-tetrahydropterin <=> 7-Carboxy-7-carbaguanine. 6-Carboxy-5,6,7,8-tetrahydropterin <=> 7-Carboxy-7-carbaguanine + Ammonia (R10002, EC 4.3.99.3). Catalysed by 7-carboxy-7-deazaguanine synthase: queE (BRPE67_ACDS00350).
(7) 7-Carboxy-7-carbaguanine <=> 7-Cyano-7-carbaguanine. 2 ATP + Ammonia + 7-Carboxy-7-carbaguanine <=> 2 AMP + 2 Diphosphate + 7-Cyano-7-carbaguanine (R09978, EC 6.3.4.20). Catalysed by 7-cyano-7-deazaguanine synthase: exsB (BRPE67_ACDS00340).
(8) 7-Cyano-7-carbaguanine <=> 7-Aminomethyl-7-carbaguanine. 7-Aminomethyl-7-carbaguanine + 2 NADP+ <=> 7-Cyano-7-carbaguanine + 2 NADPH + 2 H+ (R07605, EC 1.7.1.13). Catalysed by 7-cyano-7-deazaguanine reductase: queF (BRPE67_ACDS02800).

## Shikimate pathway, phosphoenolpyruvate + erythrose-4P => chorismate (module M00022, complete in this genome)
(1) Phosphoenolpyruvate + D-Erythrose 4-phosphate <=> 2-Dehydro-3-deoxy-D-arabino-heptonate 7-phosphate. Phosphoenolpyruvate + D-Erythrose 4-phosphate + H2O <=> 2-Dehydro-3-deoxy-D-arabino-heptonate 7-phosphate + Orthophosphate (R01826, EC 2.5.1.54). Catalysed by 3-deoxy-7-phosphoheptulonate synthase: BRPE67_ACDS03680, BRPE67_DCDS10840.
(2) 2-Dehydro-3-deoxy-D-arabino-heptonate 7-phosphate <=> 3-Dehydroquinate. 2-Dehydro-3-deoxy-D-arabino-heptonate 7-phosphate <=> 3-Dehydroquinate + Orthophosphate (R03083, EC 4.2.3.4). Catalysed by 3-dehydroquinate synthase: aroB (BRPE67_ACDS24820).
(3) 3-Dehydroquinate <=> 3-Dehydroshikimate. 3-Dehydroquinate <=> 3-Dehydroshikimate + H2O (R03084, EC 4.2.1.10). Catalysed by 3-dehydroquinate dehydratase II: aroQ (BRPE67_CCDS04830), aroQ (BRPE67_DCDS01900), aroQ (BRPE67_DCDS02680).
(4) 3-Dehydroshikimate <=> Shikimate. Shikimate + NADP+ <=> 3-Dehydroshikimate + NADPH + H+ (R02413, EC 1.1.1.25). Catalysed by shikimate dehydrogenase: aroE (BRPE67_ACDS23100), aroE (BRPE67_CCDS04840).
(5) Shikimate <=> Shikimate 3-phosphate. ATP + Shikimate <=> ADP + Shikimate 3-phosphate (R02412, EC 2.7.1.71). Catalysed by shikimate kinase: aroK (BRPE67_ACDS24830).
(6) Shikimate 3-phosphate <=> 5-O-(1-Carboxyvinyl)-3-phosphoshikimate. Phosphoenolpyruvate + Shikimate 3-phosphate <=> Orthophosphate + 5-O-(1-Carboxyvinyl)-3-phosphoshikimate (R03460, EC 2.5.1.19). Catalysed by 3-phosphoshikimate 1-carboxyvinyltransferase: aroA (BRPE67_ACDS20510), BRPE67_DCDS06500.
(7) 5-O-(1-Carboxyvinyl)-3-phosphoshikimate <=> Chorismate. 5-O-(1-Carboxyvinyl)-3-phosphoshikimate <=> Chorismate + Orthophosphate (R01714, EC 4.2.3.5). Catalysed by chorismate synthase: aroC (BRPE67_ACDS10210).

## Betaine degradation, bacteria, betaine => pyruvate (module M00975, complete in this genome)
(1) Betaine <=> N,N-Dimethylglycine. Betaine + NADH + H+ + Oxygen <=> N,N-Dimethylglycine + NAD+ + Formaldehyde + H2O (R13016, EC 1.14.13.251). Catalysed by glycine betaine monooxygenase A: BRPE67_BCDS03890, BRPE67_BCDS16310, BRPE67_CCDS02820, BRPE67_DCDS08380; glycine betaine monooxygenase B: BRPE67_BCDS16300, BRPE67_CCDS15080.
(2) N,N-Dimethylglycine <=> Sarcosine. N,N-Dimethylglycine + 2 Oxidized ferredoxin + H2O <=> Sarcosine + Formaldehyde + 2 Reduced ferredoxin + 2 H+ (R13028, EC 1.5.7.3). Catalysed by N,N-dimethylglycine/sarcosine dehydrogenase: BRPE67_BCDS16350; N,N-dimethylglycine/sarcosine dehydrogenase ferredoxin subunit: BRPE67_BCDS16340; N,N-dimethylglycine/sarcosine catabolism electron transfer flavoprotein subunit alpha: BRPE67_BCDS16330; N,N-dimethylglycine/sarcosine catabolism electron transfer flavoprotein subunit beta: BRPE67_BCDS16320.
(3) Sarcosine <=> Glycine. Sarcosine + H2O + Oxygen <=> Glycine + Formaldehyde + Hydrogen peroxide (R00610, EC 1.5.3.1). Catalysed by sarcosine oxidase, subunit alpha: BRPE67_BCDS16590; sarcosine oxidase, subunit beta: BRPE67_BCDS16610; sarcosine oxidase, subunit delta: BRPE67_BCDS16600; sarcosine oxidase, subunit gamma: BRPE67_BCDS16580. Alternatively: Sarcosine + Tetrahydrofolate + Oxygen <=> Glycine + 5,10-Methylenetetrahydrofolate + Hydrogen peroxide (R12967, EC 1.5.3.24). Catalysed by sarcosine oxidase, subunit alpha: BRPE67_BCDS16590; sarcosine oxidase, subunit beta: BRPE67_BCDS16610; sarcosine oxidase, subunit delta: BRPE67_BCDS16600; sarcosine oxidase, subunit gamma: BRPE67_BCDS16580. Alternatively: Sarcosine + 2 Oxidized ferredoxin + H2O <=> Glycine + Formaldehyde + 2 Reduced ferredoxin + 2 H+ (R13029, EC 1.5.7.3). Catalysed by N,N-dimethylglycine/sarcosine dehydrogenase: BRPE67_BCDS16350; N,N-dimethylglycine/sarcosine dehydrogenase ferredoxin subunit: BRPE67_BCDS16340; N,N-dimethylglycine/sarcosine catabolism electron transfer flavoprotein subunit alpha: BRPE67_BCDS16330; N,N-dimethylglycine/sarcosine catabolism electron transfer flavoprotein subunit beta: BRPE67_BCDS16320.
(4) Glycine <=> L-Serine. 5,10-Methylenetetrahydrofolate + Glycine + H2O <=> Tetrahydrofolate + L-Serine (R00945, EC 2.1.2.1). Catalysed by glycine hydroxymethyltransferase: glyA (BRPE67_ACDS22380), glyA (BRPE67_CCDS15050), glyA (BRPE67_DCDS08450).
(5) L-Serine <=> Pyruvate. L-Serine <=> Pyruvate + Ammonia (R00220, EC 4.3.1.17, 4.3.1.19). Catalysed by L-serine dehydratase: BRPE67_ACDS26690, BRPE67_BCDS16620; threonine dehydratase: BRPE67_ACDS02820, BRPE67_ACDS12380, eutB (BRPE67_BCDS06260).

## UDP-MurNAc biosynthesis, Fru-6P => UDP-MurNAc (module M00995, complete in this genome)
(1) D-Fructose 6-phosphate <=> D-Glucosamine 6-phosphate. L-Glutamine + D-Fructose 6-phosphate <=> L-Glutamate + D-Glucosamine 6-phosphate (R00768, EC 2.6.1.16). Catalysed by glutamine---fructose-6-phosphate transaminase (isomerizing): BRPE67_ACDS02170, glmS (BRPE67_ACDS26000).
(2) D-Glucosamine 6-phosphate <=> alpha-D-Glucosamine 1-phosphate. alpha-D-Glucosamine 1-phosphate <=> D-Glucosamine 6-phosphate (R02060, EC 5.4.2.10). Catalysed by phosphoglucosamine mutase: glmM (BRPE67_ACDS19220).
(3) alpha-D-Glucosamine 1-phosphate <=> N-Acetyl-alpha-D-glucosamine 1-phosphate. Acetyl-CoA + alpha-D-Glucosamine 1-phosphate <=> CoA + N-Acetyl-alpha-D-glucosamine 1-phosphate (R05332, EC 2.3.1.157). Catalysed by bifunctional UDP-N-acetylglucosamine pyrophosphorylase / glucosamine-1-phosphate N-acetyltransferase: glmU (BRPE67_ACDS26010).
(4) N-Acetyl-alpha-D-glucosamine 1-phosphate <=> UDP-N-acetyl-alpha-D-glucosamine. UTP + N-Acetyl-alpha-D-glucosamine 1-phosphate <=> Diphosphate + UDP-N-acetyl-alpha-D-glucosamine (R00416, EC 2.7.7.23). Catalysed by bifunctional UDP-N-acetylglucosamine pyrophosphorylase / glucosamine-1-phosphate N-acetyltransferase: glmU.
(5) UDP-N-acetyl-alpha-D-glucosamine <=> UDP-N-acetyl-3-(1-carboxyvinyl)-D-glucosamine. Phosphoenolpyruvate + UDP-N-acetyl-alpha-D-glucosamine <=> UDP-N-acetyl-3-(1-carboxyvinyl)-D-glucosamine + Orthophosphate (R00660, EC 2.5.1.7). Catalysed by UDP-N-acetylglucosamine 1-carboxyvinyltransferase: murA (BRPE67_ACDS24550).
(6) UDP-N-acetyl-3-(1-carboxyvinyl)-D-glucosamine <=> UDP-N-acetylmuramate. UDP-N-acetylmuramate + NAD+ <=> UDP-N-acetyl-3-(1-carboxyvinyl)-D-glucosamine + NADH + H+ (R03191, EC 1.3.1.98). Catalysed by UDP-N-acetylmuramate dehydrogenase: murB (BRPE67_ACDS22040). Alternatively: UDP-N-acetylmuramate + NADP+ <=> UDP-N-acetyl-3-(1-carboxyvinyl)-D-glucosamine + NADPH + H+ (R03192, EC 1.3.1.98). Catalysed by UDP-N-acetylmuramate dehydrogenase: murB.

## Methylcitrate cycle (module M00982, complete in this genome)
(1) Oxaloacetate + Propanoyl-CoA <=> 2-Methylcitrate. 2-Methylcitrate + CoA <=> Propanoyl-CoA + Oxaloacetate + H2O (R00931, EC 2.3.3.5). Catalysed by 2-methylcitrate synthase: BRPE67_BCDS13530, BRPE67_BCDS15690.
(2) 2-Methylcitrate <=> 2-Methyl-trans-aconitate. Reaction R11263. No gene is listed for this step.
(3) 2-Methyl-trans-aconitate <=> (Z)-But-2-ene-1,2,3-tricarboxylate. Reaction R11264. No gene is listed for this step.
  Alternative to steps 2-3: 2-Methylcitrate <=> (Z)-But-2-ene-1,2,3-tricarboxylate. 2-Methylcitrate <=> (Z)-But-2-ene-1,2,3-tricarboxylate + H2O (R04424, EC 4.2.1.79). Catalysed by 2-methylcitrate dehydratase: BRPE67_BCDS13540, BRPE67_BCDS15710.
(4) (Z)-But-2-ene-1,2,3-tricarboxylate <=> (2S,3R)-3-Hydroxybutane-1,2,3-tricarboxylate. (2S,3R)-3-Hydroxybutane-1,2,3-tricarboxylate <=> (Z)-But-2-ene-1,2,3-tricarboxylate + H2O (R04425, EC 4.2.1.99). Catalysed by aconitate hydratase 2 / 2-methylisocitrate dehydratase: BRPE67_CCDS02710.
(5) (2S,3R)-3-Hydroxybutane-1,2,3-tricarboxylate <=> Succinate. (2S,3R)-3-Hydroxybutane-1,2,3-tricarboxylate <=> Pyruvate + Succinate (R00409, EC 4.1.3.30). Catalysed by isocitrate/methylisocitrate lyase: BRPE67_ACDS10610; methylisocitrate lyase: BRPE67_BCDS13520.
(6) Succinate <=> Fumarate. Reaction R02164 (BRPE67_BCDS15630, BRPE67_CCDS01310, BRPE67_BCDS15620, BRPE67_CCDS01320, BRPE67_BCDS15650, BRPE67_CCDS01290, BRPE67_BCDS15640, BRPE67_CCDS01300), as in step 8 of module M00009.
(7) Fumarate <=> (S)-Malate. Reaction R01082 (BRPE67_ACDS09400, fumC), as in step 9 of module M00009.
(8) (S)-Malate <=> Oxaloacetate. Reaction R00342 (mdh), as in step 10 of module M00009.

## Tryptophan biosynthesis, chorismate => tryptophan (module M00023, complete in this genome)
(1) Chorismate <=> Anthranilate. Chorismate + Ammonia <=> Anthranilate + Pyruvate + H2O (R00985, EC 4.1.3.27). Catalysed by anthranilate synthase component I: BRPE67_ACDS23910; anthranilate synthase component II: BRPE67_ACDS23920. Alternatively: Chorismate + L-Glutamine <=> Anthranilate + Pyruvate + L-Glutamate (R00986, EC 4.1.3.27). Catalysed by anthranilate synthase component I: BRPE67_ACDS23910; anthranilate synthase component II: BRPE67_ACDS23920.
(2) Anthranilate <=> N-(5-Phospho-D-ribosyl)anthranilate. N-(5-Phospho-D-ribosyl)anthranilate + Diphosphate <=> Anthranilate + 5-Phospho-alpha-D-ribose 1-diphosphate (R01073, EC 2.4.2.18). Catalysed by anthranilate phosphoribosyltransferase: trpD (BRPE67_ACDS23930).
(3) N-(5-Phospho-D-ribosyl)anthranilate <=> 1-(2-Carboxyphenylamino)-1-deoxy-D-ribulose 5-phosphate (R03509, EC 5.3.1.24). Catalysed by phosphoribosylanthranilate isomerase: trpF (BRPE67_BCDS15530).
(4) 1-(2-Carboxyphenylamino)-1-deoxy-D-ribulose 5-phosphate <=> Indoleglycerol phosphate. 1-(2-Carboxyphenylamino)-1-deoxy-D-ribulose 5-phosphate <=> Indoleglycerol phosphate + CO2 + H2O (R03508, EC 4.1.1.48). Catalysed by indole-3-glycerol phosphate synthase: trpC (BRPE67_ACDS23940).
(5) Indoleglycerol phosphate <=> L-Tryptophan. L-Serine + Indoleglycerol phosphate <=> L-Tryptophan + D-Glyceraldehyde 3-phosphate + H2O (R02722, EC 4.2.1.20). Catalysed by tryptophan synthase alpha chain: trpA (BRPE67_BCDS15500); tryptophan synthase beta chain: trpB (BRPE67_BCDS15520).

## Ornithine biosynthesis, glutamate => ornithine (module M00028, complete in this genome)
(1) L-Glutamate <=> N-Acetyl-L-glutamate. Acetyl-CoA + L-Glutamate <=> CoA + N-Acetyl-L-glutamate (R00259, EC 2.3.1.1). Catalysed by glutamate N-acetyltransferase / amino-acid N-acetyltransferase: argJ (BRPE67_ACDS23510); amino-acid N-acetyltransferase: argA (BRPE67_ACDS08820).
(2) N-Acetyl-L-glutamate <=> N-Acetyl-L-glutamate 5-phosphate. ATP + N-Acetyl-L-glutamate <=> ADP + N-Acetyl-L-glutamate 5-phosphate (R02649, EC 2.7.2.8). Catalysed by acetylglutamate kinase: argB (BRPE67_ACDS00560).
(3) N-Acetyl-L-glutamate 5-phosphate <=> N-Acetyl-L-glutamate 5-semialdehyde. N-Acetyl-L-glutamate 5-semialdehyde + Orthophosphate + NADP+ <=> N-Acetyl-L-glutamate 5-phosphate + NADPH + H+ (R03443, EC 1.2.1.38). Catalysed by N-acetyl-gamma-glutamyl-phosphate reductase: argC (BRPE67_ACDS25670), argC (BRPE67_CCDS11860).
(4) N-Acetyl-L-glutamate 5-semialdehyde <=> N-Acetylornithine. N-Acetylornithine + 2-Oxoglutarate <=> N-Acetyl-L-glutamate 5-semialdehyde + L-Glutamate (R02283, EC 2.6.1.11). Catalysed by acetylornithine/N-succinyldiaminopimelate aminotransferase: argD.
(5) N-Acetylornithine <=> L-Ornithine. N-Acetylornithine + H2O <=> Acetate + L-Ornithine (R00669, EC 3.5.1.16). Catalysed by acetylornithine deacetylase: argE (BRPE67_ACDS12390), argE (BRPE67_CCDS06900). Alternatively: N-Acetylornithine + L-Glutamate <=> L-Ornithine + N-Acetyl-L-glutamate (R02282, EC 2.3.1.35). Catalysed by glutamate N-acetyltransferase / amino-acid N-acetyltransferase: argJ.

## Pyrimidine degradation, uracil => beta-alanine, thymine => 3-aminoisobutanoate (module M00046, complete in this genome)
(1) Uracil <=> 5,6-Dihydrouracil. 5,6-Dihydrouracil + NAD+ <=> Uracil + NADH + H+ (R00977, EC 1.3.1.1). Catalysed by dihydropyrimidine dehydrogenase (NAD+) subunit PreT: BRPE67_BCDS13080; dihydropyrimidine dehydrogenase (NAD+) subunit PreA: BRPE67_BCDS13070.
(2) 5,6-Dihydrouracil <=> 3-Ureidopropionate. 5,6-Dihydrouracil + H2O <=> 3-Ureidopropionate (R02269, EC 3.5.2.2). Catalysed by dihydropyrimidinase: BRPE67_ACDS13970, BRPE67_BCDS13040, BRPE67_CCDS04060.
(3) 3-Ureidopropionate <=> beta-Alanine. 3-Ureidopropionate + H2O <=> beta-Alanine + CO2 + Ammonia (R00905, EC 3.5.1.6). Catalysed by beta-ureidopropionase / N-carbamoyl-L-amino-acid hydrolase: BRPE67_BCDS13090, BRPE67_CCDS06190, BRPE67_CCDS08650, BRPE67_CCDS10440, BRPE67_DCDS00970, BRPE67_DCDS04330.
(4) New starting compound: Thymine <=> (R)-5,6-Dihydrothymine. (R)-5,6-Dihydrothymine + NAD+ <=> Thymine + NADH + H+ (R11026, EC 1.3.1.1). Catalysed by dihydropyrimidine dehydrogenase (NAD+) subunit PreT: BRPE67_BCDS13080; dihydropyrimidine dehydrogenase (NAD+) subunit PreA: BRPE67_BCDS13070.
(5) (R)-5,6-Dihydrothymine <=> (R)-3-Ureidoisobutyrate. (R)-5,6-Dihydrothymine + H2O <=> (R)-3-Ureidoisobutyrate (R03055, EC 3.5.2.2). Catalysed by dihydropyrimidinase: BRPE67_ACDS13970, BRPE67_BCDS13040, BRPE67_CCDS04060.
(6) (R)-3-Ureidoisobutyrate <=> (R)-3-Amino-2-methylpropanoate. (R)-3-Ureidoisobutyrate + H2O <=> (R)-3-Amino-2-methylpropanoate + CO2 + Ammonia (R04666, EC 3.5.1.6). Catalysed by beta-ureidopropionase / N-carbamoyl-L-amino-acid hydrolase: BRPE67_BCDS13090, BRPE67_CCDS06190, BRPE67_CCDS08650, BRPE67_CCDS10440, BRPE67_DCDS00970, BRPE67_DCDS04330.

## Glyoxylate cycle (module M00012, complete in this genome)
(1) Acetyl-CoA + Oxaloacetate <=> Citrate. Reaction R00351 (BRPE67_BCDS15600, BRPE67_CCDS04640, BRPE67_CCDS06040, BRPE67_DCDS10660, BRPE67_BCDS13530, BRPE67_BCDS15690), as in step 1 of module M00009.
(2) Citrate <=> cis-Aconitate. Reaction R01325 (BRPE67_BCDS15720, BRPE67_CCDS13470, BRPE67_CCDS02710), as in step 2 of module M00009.
(3) cis-Aconitate <=> Isocitrate. Reaction R01900 (BRPE67_BCDS15720, BRPE67_CCDS13470, BRPE67_CCDS02710), as in step 2 of module M00009.
(4) Isocitrate <=> Glyoxylate. Isocitrate <=> Succinate + Glyoxylate (R00479, EC 4.1.3.1). Catalysed by isocitrate/methylisocitrate lyase: BRPE67_ACDS10610.
(5) Acetyl-CoA + Glyoxylate <=> (S)-Malate. (S)-Malate + CoA <=> Acetyl-CoA + H2O + Glyoxylate (R00472, EC 2.3.3.9). Catalysed by malate synthase: BRPE67_ACDS10570, glcB (BRPE67_DCDS11240).
(6) (S)-Malate <=> Oxaloacetate. Reaction R00342 (mdh), as in step 10 of module M00009.

## Threonine biosynthesis, aspartate => homoserine => threonine (module M00018, complete in this genome)
(1) L-Aspartate <=> 4-Phospho-L-aspartate. Reaction R00480 (BRPE67_ACDS17780), as in step 1 of module M00016.
(2) 4-Phospho-L-aspartate <=> L-Aspartate 4-semialdehyde. Reaction R02291 (asd), as in step 2 of module M00016.
(3) L-Aspartate 4-semialdehyde <=> L-Homoserine. L-Homoserine + NAD+ <=> L-Aspartate 4-semialdehyde + NADH + H+ (R01773, EC 1.1.1.3). Catalysed by homoserine dehydrogenase: BRPE67_ACDS12270. Alternatively: L-Homoserine + NADP+ <=> L-Aspartate 4-semialdehyde + NADPH + H+ (R01775, EC 1.1.1.3). Catalysed by homoserine dehydrogenase: BRPE67_ACDS12270.
(4) L-Homoserine <=> O-Phospho-L-homoserine. ATP + L-Homoserine <=> ADP + O-Phospho-L-homoserine (R01771, EC 2.7.1.39). Catalysed by homoserine kinase type II: thrB (BRPE67_BCDS15030).
(5) O-Phospho-L-homoserine <=> L-Threonine. O-Phospho-L-homoserine + H2O <=> L-Threonine + Orthophosphate (R01466, EC 4.2.3.1). Catalysed by threonine synthase: BRPE67_ACDS12280.

## Trehalose biosynthesis, D-glucose-1P => trehalose (module M00565, complete in this genome)
(1) D-Glucose 1-phosphate <=> ADP-glucose. ATP + D-Glucose 1-phosphate <=> Diphosphate + ADP-glucose (R00948, EC 2.7.7.27). Catalysed by glucose-1-phosphate adenylyltransferase: glgC (BRPE67_BCDS09490).
(2) ADP-glucose <=> Amylose. ADP-glucose + Amylose <=> ADP + Amylose (R02421, EC 2.4.1.21). Catalysed by starch synthase: glgA (BRPE67_BCDS09500), glgA (BRPE67_BCDS15220).
(3) Amylose <=> Starch (R02110, EC 2.4.1.18). Catalysed by 1,4-alpha-glucan branching enzyme: glgB (BRPE67_BCDS15250).
(4) Starch <=> Maltodextrin. Starch + n H2O <=> (n+1) Maltodextrin (R11261, EC 3.2.1.68). Catalysed by isoamylase: glgX (BRPE67_ACDS11530), glgX (BRPE67_BCDS15260), BRPE67_DCDS04390.
(5) Maltodextrin <=> 1-alpha-D-[(1->4)-alpha-D-Glucosyl](n-1)-alpha-D-glucopyranoside (R01824, EC 5.4.99.15). Catalysed by (1->4)-alpha-D-glucan 1-alpha-D-glucosylmutase: BRPE67_BCDS15290.
(6) 1-alpha-D-[(1->4)-alpha-D-Glucosyl](n-1)-alpha-D-glucopyranoside <=> alpha,alpha-Trehalose. 1-alpha-D-[(1->4)-alpha-D-Glucosyl](n-1)-alpha-D-glucopyranoside + H2O <=> alpha,alpha-Trehalose + Maltodextrin (R11256, EC 3.2.1.141). Catalysed by maltooligosyltrehalose trehalohydrolase: BRPE67_BCDS15270.

## Pyrimidine deoxyribonucleotide biosynthesis, UDP => dTTP (module M00938, complete in this genome)
(1) UDP <=> dUDP. Reaction R02018 (BRPE67_ACDS23270, BRPE67_BCDS06440, BRPE67_ACDS23240), as in step 7 of module M00053.
(2) dUDP <=> dUTP. Reaction R02331 (ndk), as in step 8 of module M00053.
(3) dUTP <=> dUMP. dUTP + H2O <=> dUMP + Diphosphate (R02100, EC 3.6.1.23). Catalysed by dUTP diphosphatase: dut (BRPE67_ACDS05330).
(4) dUMP <=> dTMP. dUMP + 5,10-Methylenetetrahydrofolate <=> Dihydrofolate + dTMP (R02101, EC 2.1.1.45). Catalysed by thymidylate synthase: thyA (BRPE67_ACDS20130).
(5) dTMP <=> dTDP. ATP + dTMP <=> ADP + dTDP (R02094, EC 2.7.4.9). Catalysed by dTMP kinase: tmk (BRPE67_ACDS12860).
(6) dTDP <=> dTTP. ATP + dTDP <=> ADP + dTTP (R02093, EC 2.7.4.6). Catalysed by nucleoside-diphosphate kinase: ndk.

## Adenine ribonucleotide degradation, AMP => Urate (module M00958, complete in this genome)
(1) AMP <=> IMP. Reaction R00181. No gene is listed for this step.
(2) IMP <=> Inosine. IMP + H2O <=> Inosine + Orthophosphate (R01126, EC 3.1.3.5). Catalysed by 5'-nucleotidase: BRPE67_ACDS02810; 5'/3'-nucleotidase: surE (BRPE67_ACDS16040), surE (BRPE67_ACDS16590).
(3) From the substrate of step 1: AMP <=> Adenosine. AMP + H2O <=> Adenosine + Orthophosphate (R00183, EC 3.1.3.5). Catalysed by 5'-nucleotidase: BRPE67_ACDS02810; 5'/3'-nucleotidase: surE.
(4) Adenosine <=> Inosine. Adenosine + H2O <=> Inosine + Ammonia (R01560, EC 3.5.4.4). Catalysed by purine-nucleoside/S-methyl-5'-thioadenosine phosphorylase / adenosine deaminase: BRPE67_ACDS15740.
(5) Inosine <=> Hypoxanthine. Inosine + Orthophosphate <=> Hypoxanthine + alpha-D-Ribose 1-phosphate (R01863, EC 2.4.2.1). Catalysed by purine-nucleoside/S-methyl-5'-thioadenosine phosphorylase / adenosine deaminase: BRPE67_ACDS15740; purine/pyrimidine-nucleoside phosphorylase: BRPE67_CCDS15290.
(6) Hypoxanthine <=> Xanthine. Hypoxanthine + NAD+ + H2O <=> Xanthine + NADH + H+ (R01768, EC 1.17.1.4). Catalysed by xanthine dehydrogenase YagR molybdenum-binding subunit: BRPE67_BCDS13990, BRPE67_DCDS11200; xanthine dehydrogenase YagS FAD-binding subunit: BRPE67_BCDS13980, BRPE67_DCDS11190; xanthine dehydrogenase small subunit: BRPE67_ACDS06840, BRPE67_ACDS21850; xanthine dehydrogenase large subunit: BRPE67_ACDS06830, BRPE67_ACDS21840; xanthine dehydrogenase YagT iron-sulfur-binding subunit: BRPE67_BCDS13970, BRPE67_DCDS11180.
(7) Xanthine <=> Urate. Xanthine + NAD+ + H2O <=> Urate + NADH + H+ (R02103, EC 1.17.1.4). Catalysed by xanthine dehydrogenase YagR molybdenum-binding subunit: BRPE67_BCDS13990, BRPE67_DCDS11200; xanthine dehydrogenase YagS FAD-binding subunit: BRPE67_BCDS13980, BRPE67_DCDS11190; xanthine dehydrogenase small subunit: BRPE67_ACDS06840, BRPE67_ACDS21850; xanthine dehydrogenase large subunit: BRPE67_ACDS06830, BRPE67_ACDS21840; xanthine dehydrogenase YagT iron-sulfur-binding subunit: BRPE67_BCDS13970, BRPE67_DCDS11180.

## GABA (gamma-Aminobutyrate) shunt (module M00027, complete in this genome)
(1) L-Glutamate <=> 4-Aminobutanoate. L-Glutamate <=> 4-Aminobutanoate + CO2 (R00261, EC 4.1.1.15). Catalysed by glutamate decarboxylase: BRPE67_BCDS04310.
(2) 4-Aminobutanoate <=> Succinate semialdehyde. 4-Aminobutanoate + 2-Oxoglutarate <=> Succinate semialdehyde + L-Glutamate (R01648, EC 2.6.1.19). Catalysed by 4-aminobutyrate aminotransferase: BRPE67_BCDS14110. Alternatively: 4-Aminobutanoate + Pyruvate <=> Succinate semialdehyde + L-Alanine (R10178, EC 2.6.1.96). Catalysed by 4-aminobutyrate---pyruvate transaminase: BRPE67_CCDS10000.
(3) Succinate semialdehyde <=> Succinate. Succinate semialdehyde + NAD+ + H2O <=> Succinate + NADH + H+ (R00713, EC 1.2.1.16). Catalysed by succinate-semialdehyde dehydrogenase / glutarate-semialdehyde dehydrogenase: BRPE67_BCDS13620, BRPE67_BCDS14120, BRPE67_CCDS02110, BRPE67_CCDS03170, BRPE67_CCDS09110, BRPE67_DCDS01460, BRPE67_DCDS04710. Alternatively: Succinate semialdehyde + NADP+ + H2O <=> Succinate + NADPH + H+ (R00714, EC 1.2.1.16, 1.2.1.79). Catalysed by succinate-semialdehyde dehydrogenase / glutarate-semialdehyde dehydrogenase: BRPE67_BCDS13620, BRPE67_BCDS14120, BRPE67_CCDS02110, BRPE67_CCDS03170, BRPE67_CCDS09110, BRPE67_DCDS01460, BRPE67_DCDS04710.

## Guanine ribonucleotide biosynthesis, IMP => GDP,GTP (module M00050, complete in this genome)
(1) IMP <=> Xanthosine 5'-phosphate. IMP + NAD+ + H2O <=> Xanthosine 5'-phosphate + NADH + H+ (R01130, EC 1.1.1.205). Catalysed by IMP dehydrogenase: guaB (BRPE67_ACDS11180).
(2) Xanthosine 5'-phosphate <=> GMP. ATP + Xanthosine 5'-phosphate + Ammonia <=> AMP + Diphosphate + GMP (R01230, EC 6.3.5.2). Catalysed by GMP synthase (glutamine-hydrolysing): guaA (BRPE67_ACDS11200), BRPE67_ACDS27310. Alternatively: ATP + Xanthosine 5'-phosphate + L-Glutamine + H2O <=> AMP + Diphosphate + GMP + L-Glutamate (R01231, EC 6.3.5.2). Catalysed by GMP synthase (glutamine-hydrolysing): guaA, BRPE67_ACDS27310.
(3) GMP <=> GDP. ATP + GMP <=> ADP + GDP (R00332, EC 2.7.4.8). Catalysed by guanylate kinase: gmk (BRPE67_ACDS06590).
(4) GDP <=> GTP. ATP + GDP <=> ADP + GTP (R00330, EC 2.7.4.6). Catalysed by nucleoside-diphosphate kinase: ndk.

## Pyrimidine ribonucleotide biosynthesis, UMP => UDP/UTP,CDP/CTP (module M00052, complete in this genome)
(1) UMP <=> UDP. ATP + UMP <=> ADP + UDP (R00158, EC 2.7.4.22). Catalysed by uridylate kinase: pyrH (BRPE67_ACDS10960).
(2) UDP <=> UTP. ATP + UDP <=> ADP + UTP (R00156, EC 2.7.4.6). Catalysed by nucleoside-diphosphate kinase: ndk.
(3) UTP <=> CTP. ATP + UTP + Ammonia <=> ADP + Orthophosphate + CTP (R00571, EC 6.3.4.2). Catalysed by CTP synthase: pyrG (BRPE67_ACDS18130). Alternatively: ATP + UTP + L-Glutamine + H2O <=> ADP + Orthophosphate + CTP + L-Glutamate (R00573, EC 6.3.4.2). Catalysed by CTP synthase: pyrG.
(4) CTP <=> CDP. ATP + CDP <=> ADP + CTP (R00570, EC 2.7.4.6). Catalysed by nucleoside-diphosphate kinase: ndk.

## ADP-LDmanHep biosynthesis, sedoheptulose-7P => ADP-LDmanHep (module M00064, complete in this genome)
(1) Sedoheptulose 7-phosphate <=> D-glycero-beta-D-manno-Heptose 7-phosphate (R05645, EC 5.3.1.28). Catalysed by D-sedoheptulose 7-phosphate isomerase: gmhA (BRPE67_ACDS28060).
(2) D-glycero-beta-D-manno-Heptose 7-phosphate <=> D-glycero-beta-D-manno-Heptose 1,7-bisphosphate. ATP + D-glycero-beta-D-manno-Heptose 7-phosphate <=> ADP + D-glycero-beta-D-manno-Heptose 1,7-bisphosphate (R05646, EC 2.7.1.167). Catalysed by D-glycero-beta-D-manno-heptose-7-phosphate kinase: BRPE67_ACDS20440.
(3) D-glycero-beta-D-manno-Heptose 1,7-bisphosphate <=> D-glycero-beta-D-manno-Heptose 1-phosphate. D-glycero-beta-D-manno-Heptose 1,7-bisphosphate + H2O <=> D-glycero-beta-D-manno-Heptose 1-phosphate + Orthophosphate (R05647, EC 3.1.3.82). Catalysed by D-glycero-D-manno-heptose 1,7-bisphosphate phosphatase: BRPE67_ACDS03910, BRPE67_ECDS00290.
(4) D-glycero-beta-D-manno-Heptose 1-phosphate <=> ADP-D-glycero-beta-D-manno-heptose. ATP + D-glycero-beta-D-manno-Heptose 1-phosphate <=> Diphosphate + ADP-D-glycero-beta-D-manno-heptose (R05644, EC 2.7.7.70). Catalysed by D-glycero-beta-D-manno-heptose 1-phosphate adenylyltransferase: rfaE (BRPE67_ACDS01550).
(5) ADP-D-glycero-beta-D-manno-heptose <=> ADP-L-glycero-beta-D-manno-heptose (R05176, EC 5.1.3.20). Catalysed by ADP-L-glycero-D-manno-heptose 6-epimerase: hldD (BRPE67_ACDS20430).

## Tyrosine degradation, tyrosine => homogentisate (module M00044, complete in this genome)
(1) L-Tyrosine <=> 3-(4-Hydroxyphenyl)pyruvate. L-Tyrosine + 2-Oxoglutarate <=> 3-(4-Hydroxyphenyl)pyruvate + L-Glutamate (R00734, EC 2.6.1.57, 2.6.1.9). Catalysed by histidinol-phosphate aminotransferase: hisC; aromatic-amino-acid transaminase: BRPE67_ACDS09220, BRPE67_DCDS01940, BRPE67_DCDS03770.
(2) 3-(4-Hydroxyphenyl)pyruvate <=> Homogentisate. 3-(4-Hydroxyphenyl)pyruvate + Oxygen <=> Homogentisate + CO2 (R02521, EC 1.13.11.27). Catalysed by 4-hydroxyphenylpyruvate dioxygenase: BRPE67_ACDS25570, BRPE67_BCDS07710.
(3) Homogentisate <=> 4-Maleylacetoacetate. Homogentisate + Oxygen <=> 4-Maleylacetoacetate (R02519, EC 1.13.11.5). Catalysed by homogentisate 1,2-dioxygenase: hmgA (BRPE67_ACDS05070).
(4) 4-Maleylacetoacetate <=> 4-Fumarylacetoacetate (R03181, EC 5.2.1.2). Catalysed by maleylacetoacetate isomerase: BRPE67_ACDS02270.
(5) 4-Fumarylacetoacetate <=> Acetoacetate + Fumarate. Acetoacetate + Fumarate <=> 4-Fumarylacetoacetate + H2O (R01364, EC 3.7.1.2). Catalysed by fumarylacetoacetase: BRPE67_ACDS05080, BRPE67_CCDS08190, BRPE67_CCDS13170; fumarylacetoacetate (FAA) hydrolase: BRPE67_ACDS01490.

## Histidine degradation, histidine => N-formiminoglutamate => glutamate (module M00045, complete in this genome)
(1) L-Histidine <=> Urocanate. L-Histidine <=> Urocanate + Ammonia (R01168, EC 4.3.1.3). Catalysed by histidine ammonia-lyase: hutH (BRPE67_BCDS13160).
(2) Urocanate <=> 4-Imidazolone-5-propanoate. 4-Imidazolone-5-propanoate <=> Urocanate + H2O (R02914, EC 4.2.1.49). Catalysed by urocanate hydratase: hutU (BRPE67_BCDS13360).
(3) 4-Imidazolone-5-propanoate <=> N-Formimino-L-glutamate. 4-Imidazolone-5-propanoate + H2O <=> N-Formimino-L-glutamate (R02288, EC 3.5.2.7). Catalysed by imidazolonepropionase: hutI (BRPE67_BCDS13350).
(4) N-Formimino-L-glutamate <=> N-Formyl-L-glutamate. N-Formimino-L-glutamate + H2O <=> N-Formyl-L-glutamate + Ammonia (R02286, EC 3.5.3.13). Catalysed by formimidoylglutamate deiminase: BRPE67_BCDS13130.
(5) N-Formyl-L-glutamate <=> L-Glutamate. N-Formyl-L-glutamate + H2O <=> Formate + L-Glutamate (R00525, EC 3.5.1.68). Catalysed by N-formylglutamate deformylase: BRPE67_BCDS13120, BRPE67_CCDS15190, BRPE67_CCDS15230.

## Pantothenate biosynthesis, valine/L-aspartate => pantothenate (module M00119, complete in this genome)
(1) L-Valine <=> 3-Methyl-2-oxobutanoic acid. Reaction R01214 (BRPE67_ACDS04580, BRPE67_ACDS13200), as in step 5 of module M00019.
(2) 3-Methyl-2-oxobutanoic acid <=> 2-Dehydropantoate. 5,10-Methylenetetrahydrofolate + 3-Methyl-2-oxobutanoic acid + H2O <=> Tetrahydrofolate + 2-Dehydropantoate (R01226, EC 2.1.2.11). Catalysed by 3-methyl-2-oxobutanoate hydroxymethyltransferase: panB (BRPE67_ACDS04180).
(3) 2-Dehydropantoate <=> (R)-Pantoate. (R)-Pantoate + NADP+ <=> 2-Dehydropantoate + NADPH + H+ (R02472, EC 1.1.1.169). Catalysed by 2-dehydropantoate 2-reductase: BRPE67_ACDS14280, BRPE67_BCDS07880, BRPE67_BCDS12780, BRPE67_BCDS14600, BRPE67_BCDS15890, BRPE67_CCDS04880, BRPE67_CCDS11590, BRPE67_DCDS01370.
(4) New starting compound: L-Aspartate <=> beta-Alanine. L-Aspartate <=> beta-Alanine + CO2 (R00489, EC 4.1.1.11, 4.1.1.15). Catalysed by aspartate 1-decarboxylase: panD (BRPE67_ACDS06030), panD (BRPE67_BCDS10670); glutamate decarboxylase: BRPE67_BCDS04310.
(5) (R)-Pantoate + beta-Alanine <=> Pantothenate. ATP + (R)-Pantoate + beta-Alanine <=> AMP + Diphosphate + Pantothenate (R02473, EC 6.3.2.1). Catalysed by pantoate--beta-alanine ligase: panC (BRPE67_ACDS06040).

## Coenzyme A biosynthesis, pantothenate => CoA (module M00120, complete in this genome)
(1) Pantothenate <=> D-4'-Phosphopantothenate. ATP + Pantothenate <=> ADP + D-4'-Phosphopantothenate (R03018, EC 2.7.1.33). Catalysed by type III pantothenate kinase: coaX (BRPE67_ACDS01570).
(2) D-4'-Phosphopantothenate <=> (R)-4'-Phosphopantothenoyl-L-cysteine. CTP + D-4'-Phosphopantothenate + L-Cysteine <=> CMP + Diphosphate + (R)-4'-Phosphopantothenoyl-L-cysteine (R04231, EC 6.3.2.5). Catalysed by phosphopantothenoylcysteine decarboxylase / phosphopantothenate---cysteine ligase: BRPE67_ACDS05350.
(3) (R)-4'-Phosphopantothenoyl-L-cysteine <=> Pantetheine 4'-phosphate. (R)-4'-Phosphopantothenoyl-L-cysteine <=> Pantetheine 4'-phosphate + CO2 (R03269, EC 4.1.1.36). Catalysed by phosphopantothenoylcysteine decarboxylase / phosphopantothenate---cysteine ligase: BRPE67_ACDS05350.
